Unassigned in Bifidobacterium catenulatum DSM 16992
Subsystem of AGORA2 Bifidobacterium catenulatum DSM 16992, a genome-scale metabolic model of Bifidobacterium catenulatum DSM 16992, version 2.01. It holds 3 reactions and 2 genes.

reaction | equation | compartment | EC | gene rule | PMID
ATP:(R)-Glycerate 3-Phosphotransferase Ec:2.7.1.31 | ATP + D-glycerate => 3-Phospho-D-glycerate + ADP + H+ | cytosol | 2.7.1.31 | 566552.4.peg.297 | -
Isocitrate:NADP+ Oxidoreductase (Decarboxylating) Ec:1.1.1.42 | Isocitrate + NADP+ <=> oxalatosuccinate(3-) + H+ + NADPH | cytosol | 1.1.1.42 | 566552.4.peg.707 | -
Oxalosuccinate:NADP+ Oxidoreductase (Decarboxylating) Ec:1.1.1.42 | oxalatosuccinate(3-) + H+ => 2-Oxoglutarate + CO2 | cytosol | 1.1.1.42 | 566552.4.peg.707 | -